One subsystem of AGORA2 Staphylococcus aureus A8117, a genome-scale metabolic model of Staphylococcus aureus A8117, version 2.01: 11 reactions and 12 genes.

reaction | equation | compartment | EC | gene rule | PMID
adenylsuccinate lyase | N6-(1,2-Dicarboxyethyl)-AMP <=> AMP + Fumarate | cytosol | 4.3.2.2 | SGAG_RS13650 | -
adenylosuccinate lyase | (S)-2-[5-Amino-1-(5-phospho-D-ribosyl)imidazole-4-carboxamido]succinate <=> 5-Amino-1-(5-Phospho-D-ribosyl)imidazole-4-carboxamide + Fumarate | cytosol | 4.3.2.2 | SGAG_RS13650 | -
Phosphoribosylaminoimidazolecarboxamide Formyltransferase | 10-Formyltetrahydrofolate + 5-Amino-1-(5-Phospho-D-ribosyl)imidazole-4-carboxamide <=> 5-Formamido-1-(5-phospho-D-ribosyl)imidazole-4-carboxamide + 5,6,7,8-Tetrahydrofolate | cytosol | 2.1.2.3 | 553574.3.1436_12.peg | -
IMP Cyclohydrolase | H2O + IMP <=> 5-Formamido-1-(5-phospho-D-ribosyl)imidazole-4-carboxamide | cytosol | 2.1.2.3, 3.5.4.10 | 553574.3.1436_12.peg | -
Glutamine Phosphoribosyldiphosphate Amidotransferase | L-glutamine + H2O + 5-Phospho-alpha-D-ribose 1-diphosphate => L-glutamate + Diphosphate + 5-Phospho-beta-D-ribosylamine | cytosol | 2.4.2.14 | 553574.3.1433.peg | -
phosphoribosylglycinamide synthetase | ATP + Glycine + 5-Phospho-beta-D-ribosylamine => ADP + N1-(5-Phospho-D-ribosyl)glycinamide + H+ + phosphate | cytosol | 6.3.4.13 | 553574.3.1437.peg | -
phosphoribosylglycinamide formyltransferase, irreversible | 10-Formyltetrahydrofolate + N1-(5-Phospho-D-ribosyl)glycinamide => N2-Formyl-N1-(5-phospho-D-ribosyl)glycinamide + H+ + 5,6,7,8-Tetrahydrofolate | cytosol | 2.1.2.2 | 553574.3.1435_3.peg | -
Phosphoribosylformylglycinamidine Synthase | ATP + N2-Formyl-N1-(5-phospho-D-ribosyl)glycinamide + L-glutamine + H2O => ADP + 2-(Formamido)-N1-(5-phospho-D-ribosyl)acetamidine + L-glutamate + H+ + phosphate | cytosol | 6.3.5.3 | 553574.3.1430_7.peg or 553574.3.1431_6.peg or 553574.3.1432_5.peg | -
phosphoribosylaminoimidazole synthase | ATP + 2-(Formamido)-N1-(5-phospho-D-ribosyl)acetamidine => ADP + 5-amino-1-(5-phospho-D-ribosyl)imidazole + 2 H+ + phosphate | cytosol | 6.3.3.1 | 553574.3.1434_8.peg | -
Phosphoribosylaminoimidazole carboxylase | 5-amino-1-(5-phospho-D-ribosyl)imidazole + ATP + Bicarbonate => 5-amino-1-(5-phospho-D-ribosyl)imidazole-4-carboxylate + ADP + H+ + phosphate | cytosol | 4.1.1.21 | 553574.3.1427_22.peg or 553574.3.1428_15.peg | -
phosphoribosylaminoimidazolesuccinocarboxamide synthase | 5-amino-1-(5-phospho-D-ribosyl)imidazole-4-carboxylate + L-aspartate + ATP => (S)-2-[5-Amino-1-(5-phospho-D-ribosyl)imidazole-4-carboxamido]succinate + ADP + H+ + phosphate | cytosol | 6.3.2.6 | 553574.3.1429_10.peg | -

Subsystem: Purine synthesis